Lucifera_butyrica_model (morganerobert/Lucifera-Butyrica-GEM): genome-scale metabolic model of an organism or community that the file does not name
File Lucifera_butyrica_model.xml in the GitHub repository morganerobert/Lucifera-Butyrica-GEM.

The model has 377 reactions, 411 metabolites and 69 genes. Metabolites by compartment: cytosol 321, extracellular space 90.
The model file names no subsystems; reactions are grouped by the subsystem or pathway that their identifiers have in BiGG, VMH, KEGG or MetaCyc, so a group may be only a fragment of its pathway.

Subsystems (reactions, genes):
- Exchange and demand reactions: 92, 0
- Transport: 32, 3
- Transport, extracellular: 25, 3
- Reactions with no subsystem: 17, 5
- Lipopolysaccharide biosynthesis: 16, 2
- Porphyrin and chlorophyll metabolism: 13, 1
- Lipopolysaccharide Biosynthesis / Recycling: 12, 1
- Transport, Inner Membrane: 11, 1
- Ubiquinone and other terpenoid-quinone biosynthesis: 10, 0
- Glycerophospholipid metabolism: 9, 1
- Terpenoid backbone biosynthesis: 9, 0
- Glycolysis / Gluconeogenesis: 8, 2
- Fatty Acid Degradation: 8, 2
- Pyrimidine metabolism: 8, 0
- Inorganic Ion Transport and Metabolism: 7, 40
- Purine metabolism: 7, 2
- Pentose phosphate pathway: 6, 0
- Cell Envelope Biosynthesis: 4, 1
- Streptomycin biosynthesis: 4, 1
- Amino sugar and nucleotide sugar metabolism: 4, 2
- Oxidative Phosphorylation: 3, 1
- Transport, Outer Membrane Porin: 3, 0
- Lysine biosynthesis: 3, 0
- D-Glutamine and D-glutamate metabolism: 3, 0
- Glycine, serine and threonine metabolism: 3, 0
- Peptidoglycan biosynthesis: 3, 0
- Transport, Vacuolar: 2, 0
- Nicotinate and nicotinamide metabolism: 2, 0
- Lysine degradation: 2, 3
- Fatty acid biosynthesis: 2, 1
- Sulfur metabolism: 2, 2
- Transport, Mitochondrial: 2, 0
- Transport, Nuclear: 2, 0
- Lipid A-core biosynthesis (E. coli K-12): 2, 0
- One carbon pool by folate: 2, 0
- Riboflavin metabolism: 2, 0
- Transport, Endoplasmic Reticular: 1, 0
- Transport, Golgi Apparatus: 1, 0
- pentose phosphate pathway (oxidative branch) I: 1, 0
- Nitrogen metabolism: 1, 0
- Arginine and proline metabolism: 1, 0
- C5-Branched dibasic acid metabolism: 1, 1
- Pyruvate metabolism: 1, 1
- Tyrosine metabolism: 1, 3
- Valine, leucine and isoleucine biosynthesis: 1, 0
- Tryptophan metabolism: 1, 0
- Methane metabolism: 1, 0
- 9-decynoate biosynthesis: 1, 1
- L-lysine degradation VII: 1, 0
- Transport, periplasmatic: 1, 0
- iron reduction and absorption: 1, 0
- Alternate Carbon Metabolism: 1, 0
- Cofactor and Prosthetic Group Biosynthesis: 1, 0
- superpathway of chorismate metabolism: 1, 0
- acetyl-CoA biosynthesis II (NADP-dependent pyruvate dehydrogenase): 1, 0
- Starch and sucrose metabolism: 1, 0
- Carbon fixation in photosynthetic organisms: 1, 0
- Pantothenate and CoA biosynthesis: 1, 0
- Cysteine Metabolism: 1, 0
- D-Alanine metabolism: 1, 0
- Transport, Peroxisomal: 1, 0
- Alanine and Aspartate Metabolism: 1, 0
- Synthesis and degradation of ketone bodies: 1, 0
- Fluorobenzoate degradation: 1, 0
- glycine betaine biosynthesis IV (from glycine): 1, 0
- Thiamine metabolism: 1, 0
- Vitamin B6 metabolism: 1, 0
- glycerol degradation I: 1, 0
- Glutathione metabolism: 1, 0
- Cysteine and methionine metabolism: 1, 0
- Alanine, aspartate and glutamate metabolism: 1, 0
- Transport, Outer Membrane: 1, 0
- Fatty Acid Metabolism: 1, 0

Biomass reaction GramNegativeBiomass auto biomass: 0.00280616 UDP-N-acetylglucosamine + 0.00280616 Cl- + 0.00280616 Calomide + 0.00280616 FAD + 0.00280616 Co2+ + 0.352233 L-Valine + 0.00280616 GSH + 0.0250106 core oligosaccharide lipid A + 0.00280616 2-Demethylmenaquinone 8 + 0.00280616 Riboflavin + 0.00280616 CoA + RNA transcription + 0.0311453 phosphatidylethanolamine dioctadecanoyl + 0.00280616 Ca2+ + 0.179456 L-Serine + 0.0841036 CTP + 0.00280616 S-Adenosyl-L-methionine + 0.015048 dCTP + 40.1102 ATP + 0.0250106 Bactoprenyl diphosphate + 0.154519 L-Phenylalanine + 0.219088 L-Glutamine + 0.00280616 NAD + 0.00280616 Ubiquinone-8 + 0.00280616 Fe2+ + 35.5403 H2O + 0.135407 GTP + 0.427934 L-Alanine + 0.00280616 Cu2+ + 0.00280616 NADP + 0.00280616 10-Formyltetrahydrofolate + 0.00280616 FMN + 0.127801 L-Methionine + 0.00280616 Pyridoxal phosphate + 0.00280616 Mn2+ + 0.246697 L-Arginine + 0.0792636 L-Histidine + 0.0169943 dATP + 0.00280616 Spermidine + 0.211073 L-Threonine + 0.241799 L-Isoleucine + 0.00280616 Mg + 0.285438 L-Lysine + 0.0311453 Phosphatidylglycerol dioctadecanoyl + 0.00280616 ACP + 0.0169943 TTP + 0.200831 L-Asparagine + 0.50987 Glycine + 0.0908319 UTP + 0.00280616 K+ + 0.0311453 Stearoylcardiolipin (B. subtilis) + 0.0761465 L-Cysteine + 0.00280616 TPP + 0.00280616 Putrescine + 0.00280616 Zn2+ + 0.00280616 fe3 + 0.120677 L-Tyrosine + 0.00280616 Menaquinone 8 + 0.00280616 Heme + 0.00280616 Sulfate + DNA replication + 0.00280616 Tetrahydrofolate + 0.0472019 L-Tryptophan + 0.00280616 BIOT + 0.375389 L-Leucine + 0.200831 L-Aspartate + 0.00280616 5-Methyltetrahydrofolate + 0.00280616 Siroheme + 0.0250106 Peptidoglycan polymer (n subunits) + 0.184355 L-Proline + 0.219088 L-Glutamate + Protein biosynthesis + 0.015048 dGTP => 0.0250106 Peptidoglycan polymer (n-1 subunits) + 0.00280616 Dimethylbenzimidazole + 39.9972 Phosphate + 0.484603 PPi + 40 H+ + 0.00280616 apo-ACP + 0.00280616 Cobinamide + Biomass + 40 ADP